Andres (Talon-Jost/SynCom): glucosinolate activation
Organism: an organism or community that the file does not name
4 reactions and 1 gene.

1. Thioglucoside glucohydrolase (rxn02865_c0), EC 3.2.1.147, 3.2.3.1
   H2O + Glucobrassicin -> H+ + D-Glucose + Sulfate + 3-Indoleacetonitrile + S  (cytosol)
   Genes: gnl_DSMZ_unitig_0_quiver_consensus_2118860_2117133

2. Thioglucoside glucohydrolase (rxn05945_c0), EC 3.2.1.147, 3.2.3.1
   Thiol + Sugar -> H2O + Thioglucoside  (cytosol)
   Genes: gnl_DSMZ_unitig_0_quiver_consensus_2118860_2117133

3. Thioglucoside glucohydrolase (rxn15446_c0), EC 3.2.1.147, 3.2.3.1
   H2O + Glucobrassicin -> H+ + beta-D-Glucose + Sulfate + 3-Indoleacetonitrile + S  (cytosol)
   Genes: gnl_DSMZ_unitig_0_quiver_consensus_2118860_2117133

4. Thioglucoside glucohydrolase (rxn15447_c0), EC 3.2.1.147, 3.2.3.1
   H2O + Glucobrassicin -> H+ + Sulfate + 3-Indoleacetonitrile + S + ALPHA-D-GLUCOSE  (cytosol)
   Genes: gnl_DSMZ_unitig_0_quiver_consensus_2118860_2117133